filtered-Reactions.tbl (DriesClose/Validation-PaRMMoSaHN): capsiconiate biosynthesis
Organism: an organism or community that the file does not name
6 reactions and 1 gene.

reaction | equation | compartment | EC | gene rule | PMID
rxn01181_c0: 4-Hydroxycinnamyl aldehyde:NADP+ oxidoreductase (CoA-hydroxycinnamoylating) | H+ + NADPH + 4-Coumaroyl-CoA ⇌ NADP + CoA + p-Coumaraldehyde | cytosol | 1.2.1.44 | KDHFCO_05200 | -
rxn01425_c0: Caffeic aldehyde:NADP+ oxidoreductase (CoA-caffeoylating) | NADP + CoA + Caffeyl aldehyde ⇌ H+ + NADPH + Caffeoyl-CoA | cytosol | 1.2.1.44 | KDHFCO_05200 | -
rxn01570_c0: Coniferyl aldehyde:NADP+ oxidoreductase (CoA-feruloylating) | NADP + CoA + Ferulaldehyde ⇌ H+ + NADPH + Feruloyl-CoA | cytosol | 1.2.1.44 | KDHFCO_05200 | -
rxn01589_c0: sinapoyl aldehyde:NADP+ oxidoreductase (CoA-sinapoylating) | H+ + NADPH + Sinapoyl-CoA ⇌ NADP + CoA + Sinapaldehyde | cytosol | 1.2.1.44 | KDHFCO_05200 | -
rxn01815_c0: cinnamaldehyde:NADP+ oxidoreductase (CoA-cinnamoylating) | NADP + CoA + Cinnamaldehyde ⇌ H+ + NADPH + Cinnamoyl-CoA | cytosol | 1.2.1.44 | KDHFCO_05200 | -
rxn04423_c0: cinnamaldehyde:NADP+ oxidoreductase (CoA-cinnamoylating) | NADPH + 5-Hydroxyferuloyl-CoA ⇌ NADP + CoA + 5-Hydroxyconiferaldehyde | cytosol | 1.2.1.44 | KDHFCO_05200 | -